Nucleotide interconversion in Coprococcus eutactus ATCC 27759
Subsystem of AGORA 1.03 Coprococcus eutactus ATCC 27759, a genome-scale metabolic model of Coprococcus eutactus ATCC 27759. It holds 48 reactions and 23 genes.

1. Adenylate Kinase, EC 2.7.4.3
   AMP + ATP ⇌ 2 ADP  (cytosol)
   Genes: 411474.6.peg.737

2. Adentylate Kinase (GTP), EC 2.7.4.10, 2.7.4.4
   AMP + GTP ⇌ ADP + GDP  (cytosol)
   Genes: 411474.6.peg.737

3. ADPribose Diphosphatase, EC 3.6.1.13
   ADPribose + Water → AMP + 2 proton + alpha-D-Ribose 5-phosphate  (cytosol)
   Genes: 411474.6.peg.1215

4. Adenylosuccinate Synthase, EC 6.3.4.4
   L-aspartate(1-) + GTP + IMP → N6-(1,2-Dicarboxyethyl)-AMP + GDP + 2 proton + hydrogenphosphate  (cytosol)
   Genes: 411474.6.peg.519

5. 3, 5-Bisphosphate Nucleotidase, EC 3.1.3.7, 3.1.3.97
   Water + adenosine 3,5-bismonophosphate(4-) → AMP + hydrogenphosphate  (cytosol)

6. ATPcytidine 5-Phosphotransferase, EC 2.7.1.213, 2.7.1.48
   ATP + Cytidine → ADP + CMP + proton  (cytosol)
   Genes: 411474.6.peg.381

7. cytidine kinase (GTP), EC 2.7.1.213, 2.7.1.48
   Cytidine + GTP → CMP + GDP + proton  (cytosol)
   Genes: 411474.6.peg.381

8. Cytidylate Kinase (CMP), EC 2.7.4.14, 2.7.4.25
   ATP + CMP ⇌ ADP + CDP  (cytosol)
   Genes: 411474.6.peg.1121 or 411474.6.peg.1195 or 411474.6.peg.1375 or 411474.6.peg.1539

9. adenylate kinase (CTP)
   AMP + CTP ⇌ ADP + CDP  (cytosol)
   Genes: 411474.6.peg.737

10. Nucleoside-Diphosphate Kinase (ATP:CDP), EC 2.7.4.6
   ATP + CDP ⇌ ADP + CTP  (cytosol)

11. ribonucleoside-triphosphate reductase (CTP), EC 1.17.4.2
   CTP + Reduced thioredoxin → dCTP + Water + Oxidized thioredoxin  (cytosol)
   Genes: 411474.6.peg.2231 or 411474.6.peg.848

12. adenylate kinase (dCTP)
   AMP + dCTP ⇌ ADP + dCDP  (cytosol)
   Genes: 411474.6.peg.737

13. Cytidylate Kinase (dCMP), EC 2.7.4.13, 2.7.4.14, 2.7.4.25
   ATP + dCMP ⇌ ADP + dCDP  (cytosol)
   Genes: 411474.6.peg.1121 or 411474.6.peg.1195 or 411474.6.peg.1375 or 411474.6.peg.1539

14. Nucleoside-Diphosphate Kinase (ATP:dCDP), EC 2.7.4.6
   ATP + dCDP ⇌ ADP + dCTP  (cytosol)

15. Deoxyguanylate Kinase (dGMP:ATP), EC 2.7.4.12, 2.7.4.13, 2.7.4.8
   ATP + dGMP ⇌ ADP + dGDP  (cytosol)
   Genes: 411474.6.peg.2138

16. adenylate kinase (dGTP)
   AMP + dGTP ⇌ ADP + dGDP  (cytosol)
   Genes: 411474.6.peg.737

17. Nucleoside-Diphosphate Kinase (ATP:dGDP), EC 2.7.4.6
   ATP + dGDP ⇌ ADP + dGTP  (cytosol)

18. Nucleoside triphosphate tripolyhydrolase, EC 3.1.5.1
   dGTP + Water → Deoxyguanosine + triphosphate(5-)  (cytosol)
   Genes: 411474.6.peg.2578 or 411474.6.peg.385

19. adenylate kinase (Inorganic triphosphate), EC 2.7.4.3
   AMP + triphosphate(5-) ⇌ ADP + Diphosphate  (cytosol)
   Genes: 411474.6.peg.737

20. Deoxyuridine Phosphorylase, EC 2.4.2.1, 2.4.2.2, 2.4.2.3
   Deoxyuridine + hydrogenphosphate ⇌ 2-Deoxy-D-ribose 1-phosphate + uracil  (cytosol)
   Genes: 411474.6.peg.1082

21. IMP Dehydrogenase, EC 1.1.1.205
   Water + IMP + Nicotinamide adenine dinucleotide → proton + Nicotinamide adenine dinucleotide - reduced + Xanthosine 5-phosphate  (cytosol)
   Genes: 411474.6.peg.2363 or 411474.6.peg.358

22. GMP Synthase, EC 6.3.5.2
   ATP + L-glutamine + Water + Xanthosine 5-phosphate → AMP + L-glutamate(1-) + GMP + 2 proton + Diphosphate  (cytosol)
   Genes: 411474.6.peg.2436

23. Guanylate Kinase (GMP:ATP), EC 2.7.4.8
   ATP + GMP ⇌ ADP + GDP  (cytosol)
   Genes: 411474.6.peg.2138

24. guanylate kinase (GMPdATP), EC 2.7.4.8
   dATP + GMP ⇌ dADP + GDP  (cytosol)
   Genes: 411474.6.peg.2138

25. adenylate kinase (dATP)
   AMP + dATP ⇌ ADP + dADP  (cytosol)
   Genes: 411474.6.peg.737

26. Nucleoside-Diphosphate Kinase (ATP:dADP), EC 2.7.4.6
   ATP + dADP ⇌ ADP + dATP  (cytosol)

27. ATP:AMP Phosphotransferase Ec:2.7.4.11
   ATP + dAMP(2-) ⇌ ADP + dADP  (cytosol)
   Genes: 411474.6.peg.737

28. Nucleoside-Diphosphate Kinase (ATP:GDP), EC 2.7.4.6
   ATP + GDP ⇌ ADP + GTP  (cytosol)

29. Nucleoside-Diphosphate Kinase (ATP:UDP), EC 2.7.4.6
   ATP + UDP ⇌ ADP + UTP  (cytosol)

30. CTP Synthase (NH3), EC 6.3.4.2
   ATP + Ammonium + UTP → ADP + CTP + 2 proton + hydrogenphosphate  (cytosol)
   Genes: 411474.6.peg.2375

31. UTPcytidine 5-phosphotransferase
   Cytidine + UTP → CMP + proton + UDP  (cytosol)
   Genes: 411474.6.peg.381

32. ribonucleoside-triphosphate reductase (UTP), EC 1.17.4.2
   Reduced thioredoxin + UTP → dUTP + Water + Oxidized thioredoxin  (cytosol)
   Genes: 411474.6.peg.2231 or 411474.6.peg.848

33. adenylate kinase (dUTP)
   AMP + dUTP ⇌ ADP + dUDP  (cytosol)
   Genes: 411474.6.peg.737

34. Nucleoside-Diphosphate Kinase (ATP:dUDP), EC 2.7.4.6
   ATP + dUDP ⇌ ADP + dUTP  (cytosol)

35. ATP:dUMP Phosphotransferase
   ATP + dUMP ⇌ ADP + dUDP  (cytosol)
   Genes: 411474.6.peg.2118

36. Uridine triphosphate:AMP phosphotransferase
   AMP + UTP ⇌ ADP + UDP  (cytosol)
   Genes: 411474.6.peg.737

37. Purine-Nucleoside Phosphorylase (Adenosine), EC 2.4.2.1
   Adenosine + hydrogenphosphate ⇌ Adenine + alpha-D-Ribose 1-phosphate  (cytosol)
   Genes: 411474.6.peg.1082

38. Purine-Nucleoside Phosphorylase (Xanthosine), EC 2.4.2.-, 2.4.2.1
   hydrogenphosphate + xanthosine ⇌ alpha-D-Ribose 1-phosphate + Xanthine  (cytosol)
   Genes: 411474.6.peg.1082

39. ribonucleoside-triphosphate reductase (ATP), EC 1.17.4.2
   ATP + Reduced thioredoxin → dATP + Water + Oxidized thioredoxin  (cytosol)
   Genes: 411474.6.peg.2231 or 411474.6.peg.848

40. ribonucleoside-triphosphate reductase (GTP), EC 1.17.4.2
   GTP + Reduced thioredoxin → dGTP + Water + Oxidized thioredoxin  (cytosol)
   Genes: 411474.6.peg.2231 or 411474.6.peg.848

41. Sulfate Adenylyltransferase, EC 2.7.7.4
   ATP + proton + sulfate → 5-adenylyl sulfate(2-) + Diphosphate  (cytosol)
   Genes: 411474.6.peg.1482 and 411474.6.peg.1483

42. Thymidylate Synthase, EC 2.1.1.45
   dUMP + 5,10-Methylenetetrahydrofolate → 7,8-Dihydrofolate + dTMP  (cytosol)
   Genes: 411474.6.peg.2044

43. DTMP Kinase, EC 2.7.4.12, 2.7.4.13, 2.7.4.9
   ATP + dTMP → ADP + dTDP  (cytosol)
   Genes: 411474.6.peg.1886

44. adenylate kinase (dTTP)
   AMP + dTTP ⇌ ADP + dTDP  (cytosol)
   Genes: 411474.6.peg.737

45. Nucleoside-Diphosphate Kinase (ATP:dTDP), EC 2.7.4.6
   ATP + dTDP ⇌ ADP + dTTP  (cytosol)

46. UMP Kinase, EC 2.7.4.14, 2.7.4.22, 2.7.4.4
   ATP + UMP ⇌ ADP + UDP  (cytosol)
   Genes: 411474.6.peg.2118

47. ITPcytidine 5-phosphotransferase
   Cytidine + ITP(3-) → CMP + proton + IDP(3-)  (cytosol)
   Genes: 411474.6.peg.1121 or 411474.6.peg.1195 or 411474.6.peg.1375 or 411474.6.peg.1539

48. Nucleoside-Diphosphate Kinase (ATP:IDP), EC 2.7.4.6
   ATP + IDP(3-) ⇌ ADP + ITP(3-)  (cytosol)

Genes: 411474.6.peg.737, 411474.6.peg.1215, 411474.6.peg.519, 411474.6.peg.2375, 411474.6.peg.381, 411474.6.peg.1121, 411474.6.peg.1195, 411474.6.peg.1375, 411474.6.peg.1539, 411474.6.peg.2138, 411474.6.peg.1886, 411474.6.peg.1082, 411474.6.peg.2436, 411474.6.peg.2363, 411474.6.peg.358, 411474.6.peg.2578, 411474.6.peg.385, 411474.6.peg.2231, 411474.6.peg.848, 411474.6.peg.1482, 411474.6.peg.1483, 411474.6.peg.2044, 411474.6.peg.2118